Cardiolipin Biosynthesis CL(11:0/11:0/14:0/i-24:0) (SMP0256937)

Organism: Mus musculus
Category: Metabolite Pathway / Metabolic

Summary
Cardiolipin (CL) is an important component of the inner mitochondrial membrane where it constitutes about 20% of the total lipid composition. It is essential for the optimal function of numerous enzymes that are involved in mitochondrial energy metabolism (Wikipedia). Cardiolipin biosynthesis occurs mainly in the mitochondria, but there also exists an alternative synthesis route for CDP-diacylglycerol that takes place in the endoplasmic reticulum. This second route may supplement this pathway. All membrane-localized enzymes are coloured dark green in the image. First, dihydroxyacetone phosphate (or glycerone phosphate) from glycolysis is used by the cytosolic enzyme glycerol-3-phosphate dehydrogenase [NAD(+)] to synthesize sn-glycerol 3-phosphate. Second, the mitochondrial outer membrane enzyme glycerol-3-phosphate acyltransferase esterifies an acyl-group to the sn-1 position of sn-glycerol 3-phosphate to form 1-acyl-sn-glycerol 3-phosphate (lysophosphatidic acid or LPA). Third, the enzyme 1-acyl-sn-glycerol-3-phosphate acyltransferase converts LPA into phosphatidic acid (PA or 1,2-diacyl-sn-glycerol 3-phosphate) by esterifying an acyl-group to the sn-2 position of the glycerol backbone. PA is then transferred to the inner mitochondrial membrane to continue cardiolipin synthesis. Fourth, magnesium-dependent phosphatidate cytidylyltransferase catalyzes the conversion of PA into CDP-diacylglycerol. Fifth, CDP-diacylglycerol--glycerol-3-phosphate 3-phosphatidyltransferase synthesizes phosphatidylglycerophosphate (PGP). Sixth, phosphatidylglycerophosphatase and protein-tyrosine phosphatase dephosphorylates PGP to form phosphatidylglycerol (PG). Last, cardiolipin synthase catalyzes the synthesis of cardiolipin by transferring a phosphatidyl group from a second CDP-diacylglycerol to PG. It requires a divalent metal cation cofactor.

Proteins
Glycerol-3-phosphate dehydrogenase [NAD(+)], cytoplasmic (Gpd1, P13707); Glycerol-3-phosphate dehydrogenase [NAD(+)], cytoplasmic (Gpd1, Q5DTS5); 1-Acyl-sn-glycerol-3-phosphate acyltransferase epsilon (Agpat5, Q9D1E8); 1-acyl-sn-glycerol-3-phosphate acyltransferase epsilon (Agpat5, Q8CGN6); Phosphatidate cytidylyltransferase 2 (Cds2, Q99L43); Phosphatidate cytidylyltransferase 2 (Cds2, Q6NSU1); CDP-diacylglycerol--glycerol-3-phosphate 3-phosphatidyltransferase, mitochondrial (Pgs1, Q8BHF7); CDP-diacylglycerol--glycerol-3-phosphate 3-phosphatidyltransferase, mitochondrial (Pgs1, Q8R4R7); Phosphatidylglycerophosphatase and protein-tyrosine phosphatase 1 (Ptpmt1, Q66GT5); Phosphatidylglycerophosphatase and protein-tyrosine phosphatase 1 (Ptpmt1, Q9D622); Glycerol-3-phosphate acyltransferase; Cardiolipin synthase

Genes in the diagram
Gpam, Crls1

Metabolites
Coenzyme A; Cytidine monophosphate; Cytidine triphosphate; Dihydroxyacetone phosphate; Glycerol 3-phosphate; Hydrogen Ion; NAD; NADH; PG(16:0/16:0); Phosphate; Pyrophosphate; Undecanoyl-CoA; Water

Reactions among these elements
1. Dihydroxyacetone phosphate + NADH => Glycerol 3-phosphate + NAD; catalysed by Glycerol-3-phosphate dehydrogenase [NAD(+)], cytoplasmic (Gpd1)

References
PMID 3027100, PMID 3755721, PMID 3015943, PMID 1721057, PMID 16682971, PMID 16141072